Folate Metabolism in Cloacibacterium normanense DSM 15886
Subsystem of EMBL GEMs Cloacibacterium normanense DSM 15886, a genome-scale metabolic model of Cloacibacterium normanense DSM 15886. It holds 11 reactions and 8 genes.
The model file names no subsystems; reactions are grouped by the subsystem or pathway that their identifiers have in BiGG, VMH, KEGG or MetaCyc, so a group may be only a fragment of its pathway.

- Glycolaldehyde + H2O + NAD+ => Glycolate + 2 H+ + NADH in the cytosol. Glycolaldehyde dehydrogenase (EC 1.2.1.21), no gene assigned.
- ATP + 2 Amino 4 hydroxy 6 hydroxymethyl 7 8 dihydropteridine => AMP + H+ + 2 Amino 4 hydroxy 6 hydroxymethyl 7 8 dihydropteridine diphosphate in the cytosol. 2-amino-4-hydroxy-6-hydroxymethyldihydropteridine diphosphokinase, encoded by folK [WP_069797237_1].
- 4-Aminobenzoate + 2 Amino 4 hydroxy 6 hydroxymethyl 7 8 dihydropteridine diphosphate => Dihydropteroate + Diphosphate in the cytosol. Dihydropteroate synthase (EC 2.5.1.15), encoded by WP_083250149.1.
- 5,10-Methylenetetrahydrofolate + NADP+ <=> 5,10-Methenyltetrahydrofolate + NADPH in the cytosol. Methylenetetrahydrofolate dehydrogenase (NADP) (EC 1.5.1.5), encoded by folD [WP_069800347_1].
- H2O + 5,10-Methenyltetrahydrofolate <=> 10-Formyltetrahydrofolate + H+ in the cytosol. Methenyltetrahydrofolate cyclohydrolase (EC 3.5.4.9), encoded by EB819_RS01895 [WP_069797119_1] or folD [WP_069800347_1].
- 10-Formyltetrahydrofolate + H2O => Formate + H+ + 5,6,7,8-Tetrahydrofolate in the cytosol. Formyltetrahydrofolate deformylase (EC 3.5.1.10), encoded by purU [WP_069798192_1].
- ATP + Formate + 5,6,7,8-Tetrahydrofolate => 10-Formyltetrahydrofolate + ADP + Phosphate in the cytosol. Formate-tetrahydrofolate ligase (EC 6.3.4.3), encoded by EB819_RS01895 [WP_069797119_1].
- H2O + 5,10-Methenyltetrahydrofolate => 5-Formyltetrahydrofolate + H+ in the cytosol. Tetrahydrofolate aminomethyltransferase (EC 2.1.2.10), encoded by glyA [WP_069797568_1].
- 5-Formyltetrahydrofolate + H+ => H2O + 5,10-Methenyltetrahydrofolate in the cytosol. Aminomethyltransferase (EC 2.1.2.10), encoded by WP_069800839.1.
- 2 H+ + 5,10-Methylenetetrahydrofolate + NADH => 5-Methyltetrahydrofolate + NAD+ in the cytosol. 5,10-methylenetetrahydrofolate reductase (NADH) (EC 1.5.1.20), encoded by metF [WP_069800602_1].
- H+ + 5,10-Methylenetetrahydrofolate + NADH => 5-Methyltetrahydrofolate + NAD+ in the cytosol. 5,10-methylenetetrahydrofolate reductase (NADH) (EC 1.5.1.20), encoded by metF [WP_069800602_1].

Genes: WP_083250149.1, WP_069800839.1, purU, EB819_RS01895, folK, folD, metF, glyA